Reactions with no subsystem in Limosilactobacillus reuteri
Subsystem of Lreu_CF48_3A (Lactobacillus_reuteri_MM41A_GEM), a genome-scale metabolic model of Limosilactobacillus reuteri. It holds 108 reactions and 130 genes.

1. Aryl alcohol dehydrogenase (AALDH)
   H+ + Nicotinamide adenine dinucleotide - reduced + Phenylacetaldehyde <-> Nicotinamide adenine dinucleotide + Phenylethyl alcohol  (cytosol)
   Genes: HMPREF0534_RS08795 or HMPREF0534_RS06105

2. Acyl carrier protein synthase (ACPS2)
   Apoprotein + Coenzyme A -> Acyl carrier protein + H+ + Adenosine 3',5'-bisphosphate  (cytosol)
   Genes: ((LLMG_RS08960_missing and HMPREF0534_RS05305) or ((HMPREF0534_RS08525 and HMPREF0534_RS05305) or (lp_1672_missing and HMPREF0534_RS05305))) or (HMPREF0534_RS05305 or HMPREF0534_RS07380)

3. acylphosphatase (ACTPASE)
   Acetyl phosphate + H2O -> Acetate + H+ + Phosphate  (cytosol)
   Genes: HMPREF0534_RS04050

4. Adenosylcobinamide-phosphate synthase (ADCOBAPS)
   adenosyl-cobyric acid + D-1-Aminopropan-2-ol O-phosphate + ATP -> Adenosyl cobinamide phosphate + ADP + H+ + Phosphate  (cytosol)
   Genes: HMPREF0534_RS00615

5. Adenine Adenosylcobalamin 5-phosphate synthase (ADEADOCBLS)
   Adenosine-GDP-cobinamide + adenine ribotide phosphate (7-(5-phospho-α-D-ribosyl)adenine) -> Co-alpha-[alpha-(adenin-9-yl)]-Co-beta-adenosylcobamide 5-phosphate + GMP + H+  (cytosol)
   Genes: HMPREF0534_RS00730

6. Adenine Adenosylcobalamide phosphate phosphatase (ADEADOCBLPP)
   Co-alpha-[alpha-(adenin-9-yl)]-Co-beta-adenosylcobamide 5-phosphate + H2O -> Pseudo Coenzyme B12 (Co-alpha-[alpha-(adenin-7-yl)]-Co-beta-adenosylcobamide) + Phosphate  (cytosol)
   Genes: HMPREF0534_RS00735

7. Acetyl diaminopimelate deacetylase (ADPDS)
   H2O + H+ + N6 Acetyl LL 2 6 diaminoheptanedioate -> LL-2,6-Diaminoheptanedioate + Acetate  (cytosol)
   Genes: HMPREF0534_RS07085

8. 2-methylpropanol dehydrogenase (ALCD23x)
   2-methylpropanal + H+ + Nicotinamide adenine dinucleotide - reduced <-> 2-methylpropanol + Nicotinamide adenine dinucleotide  (cytosol)
   Genes: HMPREF0534_RS00555

9. Arginine deiminase (ARGDI_1)
   L-Arginine + H2O -> L-Citrulline + H+ + Ammonia  (cytosol)
   Genes: HMPREF0534_RS02080

10. Cyclopropane fatty acid synthase n180 (CFAS180)
   S-Adenosyl-L-methionine + Cis Octadec 2 enoyl acyl carrier protein -> S-Adenosyl-L-homocysteine + Cyclopropanoyl octadecanoyl acyl carrier protein + H+  (cytosol)
   Genes: HMPREF0534_RS02045 or lp_1696_missing

11. 1 Acyl glycerol 3 phosphate acyltransferase lactis specific specific (AGAT_LRE)
   0.03 Cis Hexadec 2 enoyl acyl carrier protein + 0.005 Cis Tetradec 2 enoyl acyl carrier protein + 0.01 1 Acyl sn glycerol 3 phosphate lactis specific + 0.13 Cyclopropanoyl octadecanoyl acyl carrier protein + 0.295 Hexadecanoyl acyl carrier protein + 0.01 Octadecanoyl acyl carrier protein + 0.44 Cis Octadec 2 enoyl acyl carrier protein + 0.09 Tetradecanoyl acyl carrier protein -> Acyl carrier protein + 0.01 Phosphatidic acid Lactis specific  (cytosol)
   Genes: HMPREF0534_RS04970

12. CDP Diacylglycerol synthetase Lactis specific (DASYN_LRE)
   CTP + H+ + 0.01 Phosphatidic acid Lactis specific <-> 0.01 CDPdiacylglycerol lactis specific + Diphosphate  (cytosol)
   Genes: HMPREF0534_RS04925

13. Phosphatidylglycerol synthase lactis specific (PGSA_LRE)
   0.01 CDPdiacylglycerol lactis specific + Glycerol 3-phosphate <-> CMP + H+ + 0.01 Phosphatidylglycerophosphate lactis specific  (cytosol)
   Genes: HMPREF0534_RS07715

14. Phosphatidylglycerol phosphate phosphatase (LRE specific) (PGPP_LRE)
   H2O + Phosphatidylglycerophosphate lactis specific -> Phospatidylglycerol Lactis specific + Phosphate  (cytosol)
   Genes: HMPREF0534_RS05705

15. Biomass equation LLA specific (BIOMASS_LRE)
   0.0064 capsular polysaccharide linkage unit LRE specific [default] + 0.00074 DNA composition lactis specific [cytosol] + 0.00015 Lipoteichoic acid n16 with 0 38 ala and 062 gal [cytosol] + 0.119 Peptidoglycan [cytosol] + 0.004201 Protein for biomass lactis specific v3 [cytosol] + 0.00329 RNA biosynthesis lactis [cytosol] + 39.4 ATP [cytosol] + 0.000138 Cardiolipin lactis specific [cytosol] + 0.0002 Coenzyme A [cytosol] + 9.6e-05 Diglucosyl 1 2 diacylglycerol [cytosol] + 39.4 H2O [cytosol] + 1.3e-05 1 lysyl phosphatidyl glycerol LRE specific [default] + 1.3e-05 Monoglucosyl 1 2 diacylglycerol [cytosol] + 0.002 Nicotinamide adenine dinucleotide [cytosol] + 6.1e-05 Phospatidylglycerol Lactis specific [cytosol] + 1e-05 5,6,7,8-Tetrahydrofolate [cytosol] + 1e-05 Thiamine diphosphate [cytosol] + 0.0002 Undecaprenyl diphosphate [cytosol] -> 39.4 ADP [cytosol] + 39.4 H+ [cytosol] + 39.4 Phosphate [cytosol]

16. Biomass equation LLA specific (BIOMASS_LRE_noATPnoH)
   0.0064 capsular polysaccharide linkage unit LRE specific [default] + 0.00074 DNA composition lactis specific [cytosol] + 0.00015 Lipoteichoic acid n16 with 0 38 ala and 062 gal [cytosol] + 0.119 Peptidoglycan [cytosol] + 0.004201 Protein for biomass lactis specific v3 [cytosol] + 0.00329 RNA biosynthesis lactis [cytosol] + 0.000138 Cardiolipin lactis specific [cytosol] + 0.0002 Coenzyme A [cytosol] + 9.6e-05 Diglucosyl 1 2 diacylglycerol [cytosol] + H2O [cytosol] + 1.3e-05 1 lysyl phosphatidyl glycerol LRE specific [default] + 1.3e-05 Monoglucosyl 1 2 diacylglycerol [cytosol] + 0.002 Nicotinamide adenine dinucleotide [cytosol] + 6.1e-05 Phospatidylglycerol Lactis specific [cytosol] + 1e-05 5,6,7,8-Tetrahydrofolate [cytosol] + 1e-05 Thiamine diphosphate [cytosol] + 0.0002 Undecaprenyl diphosphate [cytosol] -> Closed in the default model.

17. Cardiolipin Synthase lactis specific (CLPNS_LRE)
   0.02 Phospatidylglycerol Lactis specific <-> 0.01 Cardiolipin lactis specific + Glycerol  (cytosol)
   Genes: HMPREF0534_RS00255 or HMPREF0534_RS01675

18. Lipoteichoic acid synthase LPL specific (LTAS_LRE)
   0.01 Diglucosyl 1 2 diacylglycerol + 0.16 Phospatidylglycerol Lactis specific -> 0.16 1 2 diacylglycerol lactis specific + 0.01 Lipoteichoic acid n16 Lactis specific  (cytosol)

19. 1 2 diacylglycerol 3 glucosyltransferase Lactis specific (DAGGT_LRE)
   0.01 1 2 diacylglycerol lactis specific + 2 UDPglucose -> 0.01 Diglucosyl 1 2 diacylglycerol + 2 H+ + 2 UDP  (cytosol)
   Genes: LLMG_RS12135_missing and HMPREF0534_RS08410

20. Diacylglycerol kinase Lactis specific (DAGK_LRE)
   0.01 1 2 diacylglycerol lactis specific + ATP -> ADP + H+ + 0.01 Phosphatidic acid Lactis specific  (cytosol)
   Genes: HMPREF0534_RS04715

21. Phosphatidic acid phosphatase (PAP_LRE)
   H2O + 0.01 Phosphatidic acid Lactis specific -> 0.01 1 2 diacylglycerol lactis specific + Phosphate  (cytosol)

22. UDP glucosyltransferase monoacylglycerol (UGT1_LRE)
   0.01 1 2 diacylglycerol lactis specific + UDPglucose -> H+ + 0.01 Monoglucosyl 1 2 diacylglycerol + UDP  (cytosol)
   Genes: HMPREF0534_RS07210

23. UDP glucosyltransferase diacylglycerol (UGT2_LRE)
   0.01 Monoglucosyl 1 2 diacylglycerol + UDPglucose -> 0.01 Diglucosyl 1 2 diacylglycerol + H+ + UDP  (cytosol)
   Genes: HMPREF0534_RS07210

24. D Alanine lipoteichoic acid ligase (DALTAL_LRE)
   0.01 Lipoteichoic acid n16 Lactis specific + 6 D-Alanine + 6 ATP -> 0.01 Lipoteichoic acid n16 with 038 ala substitutions + 6 ADP + 6 Phosphate  (cytosol)
   Genes: (LLMG_RS06170_missing and HMPREF0534_RS05315 and HMPREF0534_RS05320 and HMPREF0534_RS05330) or ((HMPREF0534_RS05315 and HMPREF0534_RS05320 and lp_2017_missing and HMPREF0534_RS05330) or (HMPREF0534_RS05315 and HMPREF0534_RS05320 and lp_1406_missing and HMPREF0534_RS05330))

25. Galactose lipoteichoic acid ligase (GALTAL)
   0.01 Lipoteichoic acid n16 with 038 ala substitutions + 9.8 UDPgalactose -> 0.01 Lipoteichoic acid n16 with 0 38 ala and 062 gal + 9.8 H+ + 9.8 UDP  (cytosol)

26. Glycerol 3 phosphate acyltransferase Lactis specific (GAT1_LRE)
   0.03 Cis Hexadec 2 enoyl acyl carrier protein + 0.005 Cis Tetradec 2 enoyl acyl carrier protein + 0.13 Cyclopropanoyl octadecanoyl acyl carrier protein + Glycerol 3-phosphate + 0.295 Hexadecanoyl acyl carrier protein + 0.01 Octadecanoyl acyl carrier protein + 0.44 Cis Octadec 2 enoyl acyl carrier protein + 0.09 Tetradecanoyl acyl carrier protein -> Acyl carrier protein + 0.01 1 Acyl sn glycerol 3 phosphate lactis specific  (cytosol)

27. CDP glycerol glycerophosphotransferase (CGPT)
   CDPglycerol + Undecaprenyl diphospho N acetylglucosamine N acetylmannosamine -> CMP + H+ + Undecaprenyl diphospho N acetylglucosamine N acetylmannosamine glycerolphosphate  (cytosol)
   Genes: HMPREF0534_RS06340

28. CPS synthase complex LPL specific (CPSS_LRE)
   DTDP 6 deoxy L mannose [cytosol] + 5 H2O [cytosol] + 2 UDPglucose [cytosol] + 2 UDPgalactose [cytosol] <-> capsular polysaccharide linkage unit LRE specific [default] + DTDP [cytosol] + 6 H+ [cytosol] + 3 UDP [cytosol] + UMP [cytosol]
   Genes: (lp_1177_missing and lp_1178_missing and HMPREF0534_RS03085 and HMPREF0534_RS03120 and lp_1181_missing and lp_1182_missing and lp_1183_missing and HMPREF0534_RS03065 and lp_1185_missing) or (HMPREF0534_RS06280 and HMPREF0534_RS06285 and HMPREF0534_RS08990 and HMPREF0534_RS06295 and lp_1202_missing and lp_1203_missing and lp_1204_missing and lp_1205_missing and lp_1206_missing) or (HMPREF0534_RS03055 and lp_1216_missing and lp_1220_missing and lp_1221_missing and lp_1222_missing and lp_1224_missing and lp_1225_missing and lp_1226_missing and lp_1227_missing) or (lp_2099_missing and lp_2100_missing and lp_2101_missing and lp_2102_missing and lp_2103_missing and lp_2104_missing and lp_2106_missing and lp_2107_missing and lp_2108_missing)

29. CPS synthase complex LPL specific (CPSS_LRE2)
   2 DTDP 6 deoxy L mannose [cytosol] + 4 H2O [cytosol] + UDPglucose [cytosol] + UDPgalactose [cytosol] <-> capsular polysaccharide linkage unit LRE specific [default] + 2 DTDP [cytosol] + 5 H+ [cytosol] + UDP [cytosol] + UMP [cytosol]
   Genes: (lp_1177_missing and lp_1178_missing and HMPREF0534_RS03085 and HMPREF0534_RS03120 and lp_1181_missing and lp_1182_missing and lp_1183_missing and HMPREF0534_RS03065 and lp_1185_missing) or (HMPREF0534_RS06280 and HMPREF0534_RS06285 and HMPREF0534_RS08990 and HMPREF0534_RS06295 and lp_1202_missing and lp_1203_missing and lp_1204_missing and lp_1205_missing and lp_1206_missing) or (HMPREF0534_RS03055 and lp_1216_missing and lp_1220_missing and lp_1221_missing and lp_1222_missing and lp_1224_missing and lp_1225_missing and lp_1226_missing and lp_1227_missing) or (lp_2099_missing and lp_2100_missing and lp_2101_missing and lp_2102_missing and lp_2103_missing and lp_2104_missing and lp_2106_missing and lp_2107_missing and lp_2108_missing)

30. cystathionine gamma/beta-lyase (CYSTL2)
   H2O + L-Homocysteine -> 2-Oxobutanoate + Hydrogen sulfide + Ammonium  (cytosol)
   Genes: HMPREF0534_RS02845

31. DCMP deaminase (DCMPDA_1)
   DCMP + H2O -> DUMP + Ammonia  (cytosol)
   Genes: HMPREF0534_RS05160

32. 1 4 dihydroxy 2 naphthoate octaprenyltransferase (DHNAOT_1)
   1,4-Dihydroxy-2-naphthoate + Nicotinamide adenine dinucleotide + All-trans-Octaprenyl diphosphate -> 2-Demethylmenaquinone 8 + CO2 + Nicotinamide adenine dinucleotide - reduced + Diphosphate  (cytosol)
   Genes: HMPREF0534_RS06190

33. DNA synthesis LLA specific (DNAS_LRE)
   1.37 ATP + 0.32 DATP + 0.18 DCTP + 0.18 DGTP + 0.32 DTTP + 1.37 H2O -> 0.01 DNA composition lactis specific + 1.37 ADP + 1.37 H+ + 1.37 Phosphate + Diphosphate  (cytosol)

34. dihydrouracil dehydrogenase (NADP) (DURADy)
   5,6-dihydrouracil + Nicotinamide adenine dinucleotide phosphate <-> H+ + Nicotinamide adenine dinucleotide phosphate - reduced + Uracil  (cytosol)
   Genes: HMPREF0534_RS03635 or HMPREF0534_RS03640

35. Fumarate reductase NADH (FRDx)
   Fumarate + H+ + Nicotinamide adenine dinucleotide - reduced <-> Nicotinamide adenine dinucleotide + Succinate  (cytosol)
   Genes: HMPREF0534_RS03370

36. Aldose 1 epimerase (GALM)
   D-Galactose <-> Alpha D galactose  (cytosol)
   Genes: lp_1731_missing or HMPREF0534_RS03430 or lp_0826_missing

37. Galactokinase (GALK2)
   Alpha D galactose + ATP -> ADP + Alpha-D-Galactose 1-phosphate + H+  (cytosol)
   Genes: HMPREF0534_RS00340

38. glutamyl tRNA Gln L glutamine amido ligase ADP forming (GLNTAL)
   ATP + L-Glutamine + L-Glutamyl-tRNA(Glu) + H2O <-> ADP + L-Glutaminyl-tRNA(Gln) + L-Glutamate + H+ + Phosphate  (cytosol)
   Genes: HMPREF0534_RS10070 and HMPREF0534_RS10065 and HMPREF0534_RS10075

39. Protein synthesis LLA for lactis v1 (PROTS_LRE)
   0.086 L-Alanyl-tRNA(Ala) + 0.041 L-Arginyl-tRNA(Arg) + 0.059 L-Asparaginyl-tRNA(Asn) + 0.031 L-Aspartyl-tRNA(Asp) + 0.306 ATP + 0.034 L-Cysteinyl-tRNA(Cys) + 0.064 L-Glutaminyl-tRNA(Gln) + 0.036 L-Glutamyl-tRNA(Glu) + 0.092 Glycyl-tRNA(Gly) + 2 GTP + 2.306 H2O + 0.015 L-Histidyl-tRNA(His) + 0.061 L-Isoleucyl-tRNA(Ile) + 0.087 L-Leucyl-tRNA(Leu) + 0.072 L-Lysine-tRNA (Lys) + 0.025 L-Methionyl-tRNA (Met) + 0.038 L-Phenylalanyl-tRNA(Phe) + 0.035 L-Prolyl-tRNA(Pro) + 0.051 L-Seryl-tRNA(Ser) + 0.056 L-Threonyl-tRNA(Thr) + 0.017 L-Tryptophanyl-tRNA(Trp) + 0.027 L-Tyrosyl-tRNA(Tyr) + 0.072 L-Valyl-tRNA(Val) -> 0.001 Protein for biomass Lactis specific v1 + 0.306 ADP + 2 GDP + 2.306 H+ + 2.306 Phosphate + 0.086 TRNA(Ala) + 0.041 TRNA(Arg) + 0.059 TRNA Asn C10H17O10PR2 + 0.031 TRNA(Asp) + 0.034 TRNA(Cys) + 0.064 TRNA(Gln) + 0.036 TRNA (Glu) + 0.092 TRNA(Gly) + 0.015 TRNA(His) + 0.061 TRNA(Ile) + 0.087 TRNA(Leu) + 0.072 TRNA(Lys) + 0.025 TRNA(Met) + 0.038 TRNA(Phe) + 0.035 TRNA(Pro) + 0.051 TRNA(Ser) + 0.056 TRNA(Thr) + 0.017 TRNA(Trp) + 0.027 TRNA(Tyr) + 0.072 TRNA(Val)  (cytosol) Closed in the default model.

40. Glutamyl tRNAgln synthetase (GLUTRS2)
   ATP + L-Glutamate + TRNA(Gln) -> AMP + Glutamine tRNA charged with glutamate + H+ + Diphosphate  (cytosol)
   Genes: HMPREF0534_RS09400

41. Glutaminyl tRNA synthetase (GLNTRS2)
   ATP + Glutamine tRNA charged with glutamate + Ammonium -> AMP + L-Glutaminyl-tRNA(Gln) + H+ + Diphosphate  (cytosol)
   Genes: HMPREF0534_RS10065 and HMPREF0534_RS10070 and LLMG_RS00930_missing

42. Protein synthesis LLA for lactis v3 (PROTS_LRE_v3)
   0.087 L-Alanyl-tRNA(Ala) + 0.042 L-Arginyl-tRNA(Arg) + 0.047 L-Asparaginyl-tRNA(Asn) + 0.047 L-Aspartyl-tRNA(Asp) + 0.306 ATP + 0.049 L-Cysteinyl-tRNA(Cys) + 0.055 L-Glutaminyl-tRNA(Gln) + 0.055 L-Glutamyl-tRNA(Glu) + 0.059 Glycyl-tRNA(Gly) + 2 GTP + 2.307 H2O + 0.018 L-Histidyl-tRNA(His) + 0.058 L-Isoleucyl-tRNA(Ile) + 0.088 L-Leucyl-tRNA(Leu) + 0.056 L-Lysine-tRNA (Lys) + 0.02 L-Methionyl-tRNA (Met) + 0.04 L-Phenylalanyl-tRNA(Phe) + 0.043 L-Prolyl-tRNA(Pro) + 0.059 L-Seryl-tRNA(Ser) + 0.066 L-Threonyl-tRNA(Thr) + 0.008 L-Tryptophanyl-tRNA(Trp) + 0.03 L-Tyrosyl-tRNA(Tyr) + 0.073 L-Valyl-tRNA(Val) -> 0.001 Protein for biomass lactis specific v3 + 0.306 ADP + 2 GDP + 2.306 H+ + 2.306 Phosphate + 0.087 TRNA(Ala) + 0.042 TRNA(Arg) + 0.047 TRNA Asn C10H17O10PR2 + 0.047 TRNA(Asp) + 0.049 TRNA(Cys) + 0.055 TRNA(Gln) + 0.055 TRNA (Glu) + 0.059 TRNA(Gly) + 0.018 TRNA(His) + 0.058 TRNA(Ile) + 0.088 TRNA(Leu) + 0.056 TRNA(Lys) + 0.02 TRNA(Met) + 0.04 TRNA(Phe) + 0.043 TRNA(Pro) + 0.059 TRNA(Ser) + 0.066 TRNA(Thr) + 0.008 TRNA(Trp) + 0.03 TRNA(Tyr) + 0.073 TRNA(Val)  (cytosol)

43. 3R 3 Hydroxybutanoyl acyl carrier proteinNADP oxidoreductase (HBUR1)
   Acetoacetyl acyl carrier protein + H+ + Nicotinamide adenine dinucleotide phosphate - reduced -> 3R 3 Hydroxybutanoyl acyl carrier protein + Nicotinamide adenine dinucleotide phosphate  (cytosol)
   Genes: LAR_RS00845_missing or HMPREF0534_RS07370

44. 3R 3 Hydroxybutanoyl acyl carrier protein hydro lyase (HBUHL1)
   3R 3 Hydroxybutanoyl acyl carrier protein -> But 2 enoyl acyl carrier protein + H2O  (cytosol)
   Genes: ((HMPREF0534_RS07395 or LLMG_RS08935_missing) or (lp_1677_missing or HMPREF0534_RS07395)) or (HMPREF0534_RS03615 or HMPREF0534_RS07395 or HMPREF0534_RS07355)

45. Malolactic enzyme (MALLAC)
   H+ + L-Malate -> CO2 + L-Lactate  (cytosol)
   Genes: HMPREF0534_RS03380

46. Butyryl acyl carrier proteinmalonyl acyl carrier proteinC acyltransferase decarboxylating (MCMAT2)
   Butyryl acyl carrier protein + H+ + Malonyl acyl carrier protein -> 3 Oxohexanoyl acyl carrier protein + Acyl carrier protein + CO2  (cytosol)
   Genes: HMPREF0534_RS07365

47. 3R 3 Hydroxyhexanoyl acyl carrier proteinNADP oxidoreductase (HHYR2)
   3 Oxohexanoyl acyl carrier protein + H+ + Nicotinamide adenine dinucleotide phosphate - reduced -> 3 Hydroxyhexanoyl acp + Nicotinamide adenine dinucleotide phosphate  (cytosol)
   Genes: LAR_RS00845_missing or HMPREF0534_RS07370

48. 3R 3 Hydroxybutanoyl acyl carrier protein hydro lyase (HHYHL2)
   3 Hydroxyhexanoyl acp -> Trans Hex 2 enoyl acp + H2O  (cytosol)
   Genes: ((HMPREF0534_RS07395 or LLMG_RS08935_missing) or (lp_1677_missing or HMPREF0534_RS07395)) or (HMPREF0534_RS03615 or HMPREF0534_RS07395 or HMPREF0534_RS07355)

49. Hexanoyl acyl carrier proteinmalonyl CoA C acyltransferase (HEMAT2)
   Trans Hex 2 enoyl acp + H+ + Nicotinamide adenine dinucleotide - reduced -> Hexanoyl acyl carrier protein + Nicotinamide adenine dinucleotide  (cytosol)
   Genes: HMPREF0534_RS07335

50. Hexanoyl acyl carrier proteinmalonyl acyl carrier protein C acyltransferase (MCMAT3)
   H+ + Hexanoyl acyl carrier protein + Malonyl acyl carrier protein -> 3 Oxooctanoyl acyl carrier protein + Acyl carrier protein + CO2  (cytosol)
   Genes: HMPREF0534_RS07365

51. 3R 3 Hydroxyoctanoyl acyl carrier proteinNADP oxidoreductase (HOCR3)
   3 Oxooctanoyl acyl carrier protein + H+ + Nicotinamide adenine dinucleotide phosphate - reduced -> 3 Hydroxyoctanoyl acyl carrier protein + Nicotinamide adenine dinucleotide phosphate  (cytosol)
   Genes: LAR_RS00845_missing or HMPREF0534_RS07370

52. 3R 3 Hydroxybutanoyl acyl carrier protein hydro lyase (HOCHL3)
   3 Hydroxyoctanoyl acyl carrier protein -> Trans Oct 2 enoyl acp + H2O  (cytosol)
   Genes: ((HMPREF0534_RS07395 or LLMG_RS08935_missing) or (lp_1677_missing or HMPREF0534_RS07395)) or (HMPREF0534_RS03615 or HMPREF0534_RS07395 or HMPREF0534_RS07355)

53. Octanoyl acyl carrier proteinmalonyl CoA C acyltransferase (OCMAT3)
   Trans Oct 2 enoyl acp + H+ + Nicotinamide adenine dinucleotide - reduced -> Nicotinamide adenine dinucleotide + Octanoyl acyl carrier protein  (cytosol)
   Genes: HMPREF0534_RS07335

54. Octanoyl acyl carrier proteinmalonyl acyl carrier protein C acyltransferase decarboxylating (MCMAT4)
   H+ + Malonyl acyl carrier protein + Octanoyl acyl carrier protein -> 3 Oxodecanoyl acyl carrier protein + Acyl carrier protein + CO2  (cytosol)
   Genes: HMPREF0534_RS07365

55. 3R 3 Hydroxydecanoyl acyl carrier proteinNADP oxidoreductase (HDER4)
   3 Oxodecanoyl acyl carrier protein + H+ + Nicotinamide adenine dinucleotide phosphate - reduced -> 3R 3 Hydroxydecanoyl acyl carrier protein + Nicotinamide adenine dinucleotide phosphate  (cytosol)
   Genes: LAR_RS00845_missing or HMPREF0534_RS07370

56. 3R 3 Hydroxybutanoyl acyl carrier protein hydro lyase (HDEHL4)
   3R 3 Hydroxydecanoyl acyl carrier protein -> Trans Dec 2 enoyl acyl carrier protein + H2O  (cytosol)
   Genes: ((HMPREF0534_RS07395 or LLMG_RS08935_missing) or (lp_1677_missing or HMPREF0534_RS07395)) or (HMPREF0534_RS03615 or HMPREF0534_RS07395 or HMPREF0534_RS07355)

57. Decanoyl acyl carrier proteinmalonyl CoA C acyltransferase (DEMAT4)
   Trans Dec 2 enoyl acyl carrier protein + H+ + Nicotinamide adenine dinucleotide - reduced -> Decanoyl acyl carrier protein + Nicotinamide adenine dinucleotide  (cytosol)
   Genes: HMPREF0534_RS07335

58. Decanoyl acyl carrier proteinmalonyl acyl carrier protein C acyltransferase (MCMAT5)
   Decanoyl acyl carrier protein + H+ + Malonyl acyl carrier protein -> 3 Oxododecanoyl acyl carrier protein + Acyl carrier protein + CO2  (cytosol)
   Genes: HMPREF0534_RS07365

59. 3R 3 Hydroxydodecanoyl acyl carrier proteinNADP oxidoreductase (HDDR5)
   3 Oxododecanoyl acyl carrier protein + H+ + Nicotinamide adenine dinucleotide phosphate - reduced -> 3 Hydroxydodecanoyl acyl carrier protein + Nicotinamide adenine dinucleotide phosphate  (cytosol)
   Genes: LAR_RS00845_missing or HMPREF0534_RS07370

60. 3R 3 Hydroxybutanoyl acyl carrier protein hydro lyase (HDDHL5)
   3 Hydroxydodecanoyl acyl carrier protein -> Trans Dodec 2 enoyl acyl carrier protein + H2O  (cytosol)
   Genes: ((HMPREF0534_RS07395 or LLMG_RS08935_missing) or (lp_1677_missing or HMPREF0534_RS07395)) or (HMPREF0534_RS03615 or HMPREF0534_RS07395 or HMPREF0534_RS07355)

61. Dodecanoyl acyl carrier protein malonyl CoA C acyltransferase (DDMAT5)
   Trans Dodec 2 enoyl acyl carrier protein + H+ + Nicotinamide adenine dinucleotide - reduced -> Dodecanoyl acyl carrier protein + Nicotinamide adenine dinucleotide  (cytosol)
   Genes: HMPREF0534_RS07335

62. Dodecanoyl acyl carrier proteinmalonyl acyl carrier protein C acyltransferase (MCMAT6)
   Dodecanoyl acyl carrier protein + H+ + Malonyl acyl carrier protein -> 3 Oxotetradecanoyl acyl carrier protein + Acyl carrier protein + CO2  (cytosol)
   Genes: HMPREF0534_RS07365

63. 3R 3 Hydroxytetradecanoyl acyl carrier proteinNADP oxidoreductase (HTDR6)
   3 Oxotetradecanoyl acyl carrier protein + H+ + Nicotinamide adenine dinucleotide phosphate - reduced -> 3R 3 Hydroxytetradecanoyl acyl carrier protein + Nicotinamide adenine dinucleotide phosphate  (cytosol)
   Genes: LAR_RS00845_missing or HMPREF0534_RS07370

64. 3R 3 Hydroxypalmitoyl acyl carrier protein hydro lyase (HTDHL6)
   3R 3 Hydroxytetradecanoyl acyl carrier protein -> Trans Tetradec 2 enoyl acyl carrier protein + H2O  (cytosol)
   Genes: ((HMPREF0534_RS07395 or LLMG_RS08935_missing) or (lp_1677_missing or HMPREF0534_RS07395)) or (HMPREF0534_RS03615 or HMPREF0534_RS07395 or HMPREF0534_RS07355)

65. Fatty acid enoyl isomerase FabM reaction (FABM)
   Trans Tetradec 2 enoyl acyl carrier protein <-> Cis Tetradec 2 enoyl acyl carrier protein  (cytosol)

66. Tetradecanoyl acyl carrier proteinmalonyl CoA C acyltransferase (TDMAT6)
   Trans Tetradec 2 enoyl acyl carrier protein + H+ + Nicotinamide adenine dinucleotide - reduced -> Nicotinamide adenine dinucleotide + Tetradecanoyl acyl carrier protein  (cytosol)
   Genes: HMPREF0534_RS07335

67. Tetradecanoyl acyl carrier proteinmalonyl acyl carrier protein C acyltransferase (MCMAT7)
   H+ + Malonyl acyl carrier protein + Tetradecanoyl acyl carrier protein -> 3 Oxohexadecanoyl acp + Acyl carrier protein + CO2  (cytosol)
   Genes: HMPREF0534_RS07365

68. 3R 3 Hydroxypalmitoyl acyl carrier proteinNADP oxidoreductase (HHDR7)
   3 Oxohexadecanoyl acp + H+ + Nicotinamide adenine dinucleotide phosphate - reduced -> 3R 3 Hydroxypalmitoyl acyl carrier protein + Nicotinamide adenine dinucleotide phosphate  (cytosol)
   Genes: LAR_RS00845_missing or HMPREF0534_RS07370

69. 3R 3 Hydroxypalmitoyl acyl carrier protein hydro lyase (HHDHL7)
   3R 3 Hydroxypalmitoyl acyl carrier protein -> Trans Hexadec 2 enoyl acyl carrier protein + H2O  (cytosol)
   Genes: ((LLMG_RS08935_missing or HMPREF0534_RS07395) or (lp_1677_missing or HMPREF0534_RS07395)) or (HMPREF0534_RS03615 or HMPREF0534_RS07395 or HMPREF0534_RS07355)

70. Fatty acid enoyl isomerase FabM reaction (FABM1)
   Trans Hexadec 2 enoyl acyl carrier protein <-> Cis Hexadec 2 enoyl acyl carrier protein  (cytosol)

71. Hexadecanoyl acyl carrier proteinmalonyl CoA C acyltransferase (HDMAT7)
   Trans Hexadec 2 enoyl acyl carrier protein + H+ + Nicotinamide adenine dinucleotide - reduced -> Hexadecanoyl acyl carrier protein + Nicotinamide adenine dinucleotide  (cytosol)
   Genes: HMPREF0534_RS07335

72. Hexadecanoyl acyl carrier proteinmalonyl acyl carrier protein C acyltransferase (MCMAT8)
   H+ + Hexadecanoyl acyl carrier protein + Malonyl acyl carrier protein -> 3 Oxooctadecanoyl acp + Acyl carrier protein + CO2  (cytosol)
   Genes: HMPREF0534_RS07365

73. 3R 3 Hydroxyoctadecanoyl acyl carrier proteinNADP oxidoreductase (HODR8)
   3 Oxooctadecanoyl acp + H+ + Nicotinamide adenine dinucleotide phosphate - reduced -> 3R 3 Hydroxyoctadecanoyl acyl carrier protein + Nicotinamide adenine dinucleotide phosphate  (cytosol)
   Genes: LAR_RS00845_missing or HMPREF0534_RS07370

74. 3R 3 Hydroxyoctadecanoyl acyl carrier protein hydro lyase (HODHL8)
   3R 3 Hydroxyoctadecanoyl acyl carrier protein -> Trans Octadec 2 enoyl acyl carrier protein + H2O  (cytosol)
   Genes: ((LLMG_RS08935_missing or HMPREF0534_RS07395) or (lp_1677_missing or HMPREF0534_RS07395)) or (HMPREF0534_RS03615 or HMPREF0534_RS07395 or HMPREF0534_RS07355)

75. Octadecanoyl acyl carrier proteinmalonyl CoA C acyltransferase (OCDMAT8)
   Trans Octadec 2 enoyl acyl carrier protein + H+ + Nicotinamide adenine dinucleotide - reduced -> Nicotinamide adenine dinucleotide + Octadecanoyl acyl carrier protein  (cytosol)
   Genes: HMPREF0534_RS07335

76. D-mannitol dehydrogenase (MNTD)
   D-Mannitol + Nicotinamide adenine dinucleotide <-> D-Fructose + H+ + Nicotinamide adenine dinucleotide - reduced  (cytosol)
   Genes: HMPREF0534_RS01145

77. NADH peroxidase (NADHPO), EC 1.11.1.1
   Hydrogen peroxide + H+ + Nicotinamide adenine dinucleotide - reduced -> 2 H2O + Nicotinamide adenine dinucleotide  (cytosol)
   Genes: HMPREF0534_RS01765 or (b0606_missing and HMPREF0534_RS06235)
   Rhea 18509, 18510; KEGG R00090; MetaNetX MNXR101879 Closed in the default model.

78. NADH oxidase (NOX), EC 1.6.3.1, 1.6.3.3
   H+ + Nicotinamide adenine dinucleotide - reduced + O2 -> Hydrogen peroxide + Nicotinamide adenine dinucleotide  (cytosol)
   Genes: ((LLMG_RS08890_missing or HMPREF0534_RS01765) or (lp_0760_missing or lp_0766_missing or lp_1925_missing or lp_1941_missing or HMPREF0534_RS01765 or lp_1350_missing)) or HMPREF0534_RS09230
   Rhea 11264, 11265; KEGG R07171; MetaNetX MNXR102010

79. NADH oxidase H2O forming (NOX2)
   2 H+ + 2 Nicotinamide adenine dinucleotide - reduced + O2 -> 2 H2O + 2 Nicotinamide adenine dinucleotide  (cytosol)
   Genes: ((HMPREF0534_RS01765 or LLMG_RS08890_missing) or (lp_0760_missing or lp_0766_missing or lp_1925_missing or lp_1941_missing or HMPREF0534_RS01765 or lp_1350_missing)) or HMPREF0534_RS09230 Closed in the default model.

80. Phosphate propanoyltransferase (PDUL2)
   3-Hydroxypropionyl-CoA + Phosphate -> 3-Hydroxypropionyl phosphate + Coenzyme A  (cytosol)
   Genes: HMPREF0534_RS00525

81. Propionate kinase (PDUW2)
   3-Hydroxypropionyl phosphate + ADP -> 3-Hydroxypropanoate + ATP  (cytosol)
   Genes: HMPREF0534_RS00560

82. propanal dehydrogenase (CoA-propanoylating) (PDUP)
   Coenzyme A + Nicotinamide adenine dinucleotide + Propanal <-> H+ + Nicotinamide adenine dinucleotide - reduced + Propanoyl-CoA  (cytosol)
   Genes: HMPREF0534_RS00550

83. propionate kinase (PDUW)
   ADP + Propanoyl phosphate <-> ATP + Propionate (n-C3:0)  (cytosol)
   Genes: HMPREF0534_RS00560

84. Peptidoglycan glycosyltransferase (PGGT2)
   Undecaprenyl-diphospho-N-acetylmuramoyl-(N-acetylglucosamine)-L-alanyl-D-glutamyl-L-lysyl-D-alanyl-D-alanine -> Peptidoglycan + Undecaprenyl diphosphate  (cytosol)
   Genes: (HMPREF0534_RS03840 and HMPREF0534_RS06675 and HMPREF0534_RS07225) or (HMPREF0534_RS03840 and HMPREF0534_RS06675 and HMPREF0534_RS09350)

85. Prenyl transferase (PREN)
   Farnesyl diphosphate + 4 Isopentenyl diphosphate -> All-trans-Heptaprenyl diphosphate + 4 Diphosphate  (cytosol)
   Genes: HMPREF0534_RS06185

86. Pyrimidine nucleoside phosphorylase pyrimidine nucleoside (PYNP4)
   Phosphate + Pyrimidine nucleoside <-> Pyrimidine + Alpha-D-Ribose 1-phosphate  (cytosol)
   Genes: HMPREF0534_RS01965

87. quinate dehydrogenase (pyrroloquinoline-quinone) (QUIND)
   PQQ (Pyrroloquinoline-quinone) oxidized form + Quinate -> 3-Dehydroquinate + H+ + PQQ (pyrroloquinoline-quinone) reduced form  (cytosol)
   Genes: HMPREF0534_RS05750

88. RNA synthesis lactis specific (RNAS_LRE)
   0.66 ATP + 0.2 CTP + 0.32 GTP + 0.4 H2O + 0.22 UTP -> 0.01 RNA biosynthesis lactis + 0.4 ADP + 0.4 H+ + 0.4 Phosphate + Diphosphate  (cytosol)

89. sirohydrochlorin cobaltochelatase (SRCHCOC)
   Co2+ + Dihydrosirohydrochlorin -> cobalt-precorrin2 + 3 H+  (cytosol)
   Genes: HMPREF0534_RS00665

90. Precorrin-2 C20-methyltransferase (COPREC2MT)
   S-Adenosyl-L-methionine + cobalt-precorrin2 -> S-Adenosyl-L-homocysteine + Cobalt-precorrin 3 + H+  (cytosol)
   Genes: HMPREF0534_RS00670

91. Precorrin-3B C17-methyltransferase (EC 2.1.1.131) (COPREC3MT)
   S-Adenosyl-L-methionine + Cobalt-precorrin 3 -> S-Adenosyl-L-homocysteine + Cobalt-precorrin 4  (cytosol)
   Genes: HMPREF0534_RS00650

92. Precorrin-4 C11-methyltransferase (EC 2.1.1.133) (COPREC4MT)
   S-Adenosyl-L-methionine + Cobalt-precorrin 4 -> S-Adenosyl-L-homocysteine + Cobalt-precorrin 5 + H+  (cytosol)
   Genes: HMPREF0534_RS00640

93. Precorrin-6A synthase (deacetylating) (COPRECT)
   S-Adenosyl-L-methionine + Cobalt-precorrin 5 + H2O -> Acetaldehyde + S-Adenosyl-L-homocysteine + Cobalt-precorrin 6 + H+  (cytosol)
   Genes: HMPREF0534_RS00645 or HMPREF0534_RS00625

94. Precorrin-6X reductase (EC 1.3.1.54) (COPREC6R2)
   Cobalt-precorrin 6 + H+ + Nicotinamide adenine dinucleotide phosphate - reduced -> Cobalt-dihydro-precorrin 6 + Nicotinamide adenine dinucleotide phosphate  (cytosol)
   Genes: HMPREF0534_RS00655

95. Precorrin-6Y C5,15-methyltransferase [decarboxylating] E.C. 2.1.1.132 (COPREC6MT)
   2 S-Adenosyl-L-methionine + Cobalt-dihydro-precorrin 6 -> 2 S-Adenosyl-L-homocysteine + CO2 + Cobalt-precorrin 8 + H+  (cytosol)
   Genes: HMPREF0534_RS00630 or HMPREF0534_RS00635

96. Precorrin-8X methylmutase (EC 5.4.1.2) (COPRECI)
   Cobalt-precorrin 8 -> Cobyrinate  (cytosol)
   Genes: HMPREF0534_RS00620

97. Cobyrinic acid a,c-diamide synthase (EC 6.3.1.-) (CBIA)
   2 ATP + Cobyrinate + 2 L-Glutamine + 2 H2O -> 2 ADP + Cob(II)yrinate a,c diamide + 2 L-Glutamate + 2 H+ + 2 Phosphate  (cytosol)
   Genes: HMPREF0534_RS00610

98. thiazole phosphate synthesis (THZPSN2)
   MPT synthase sulfurylated small subunit MoaD SH [default] + 1-deoxy-D-xylulose 5-phosphate [cytosol] + Glycine [cytosol] + Nicotinamide adenine dinucleotide phosphate [cytosol] -> 4-Methyl-5-(2-phosphoethyl)-thiazole [cytosol] + MPT synthase small subunit MoaD [default] + CO2 [cytosol] + 2 H2O [cytosol] + 2 H+ [cytosol] + Nicotinamide adenine dinucleotide phosphate - reduced [cytosol]
   Genes: HMPREF0534_RS03290

99. Thymidine kinase GTPThymidine (TMDK2)
   GTP + Thymidine -> DTMP + GDP + H+  (cytosol)
   Genes: HMPREF0534_RS09835

100. Aromatic amino acid aminotransferase tyrosine (aratyr1)
   4-Methyl-2-oxopentanoate + L-Tyrosine <-> 3-(4-Hydroxyphenyl)pyruvate + L-Leucine  (cytosol)
   Genes: HMPREF0534_RS01650

101. Aromatic amino acid aminotransferase tyrosine (aratyr2)
   (S)-3-Methyl-2-oxopentanoate + L-Tyrosine <-> 3-(4-Hydroxyphenyl)pyruvate + L-Isoleucine  (cytosol)
   Genes: HMPREF0534_RS01650

102. Aromatic amino acid aminotransferase tyrosine (aratyr3)
   Phenylpyruvate + L-Tyrosine <-> 3-(4-Hydroxyphenyl)pyruvate + L-Phenylalanine  (cytosol)
   Genes: HMPREF0534_RS01650

103. Aromatic amino acid aminotransferase tyrosine (aratyr4)
   Indolepyruvate + L-Tyrosine <-> 3-(4-Hydroxyphenyl)pyruvate + L-Tryptophan  (cytosol)
   Genes: HMPREF0534_RS01650

104. Aromatic amino acid aminotransferase phenylalanine (araphe3)
   Indolepyruvate + L-Phenylalanine <-> Phenylpyruvate + L-Tryptophan  (cytosol)
   Genes: HMPREF0534_RS01650

105. Aromatic amino acid aminotransferase phenylalanine (araphe1)
   4-Methyl-2-oxopentanoate + L-Phenylalanine <-> L-Leucine + Phenylpyruvate  (cytosol)
   Genes: HMPREF0534_RS01650

106. Aromatic amino acid aminotransferase tryptophan (aratry1)
   4-Methyl-2-oxopentanoate + L-Tryptophan <-> Indolepyruvate + L-Leucine  (cytosol)
   Genes: HMPREF0534_RS01650

107. Aromatic amino acid aminotransferase tryptophan (aratry2)
   (S)-3-Methyl-2-oxopentanoate + L-Tryptophan <-> L-Isoleucine + Indolepyruvate  (cytosol)
   Genes: HMPREF0534_RS01650

108. Aromatic amino acid aminotransferase phenylalanine (araphe2)
   (S)-3-Methyl-2-oxopentanoate + L-Phenylalanine <-> L-Isoleucine + Phenylpyruvate  (cytosol)
   Genes: HMPREF0534_RS01650 or HMPREF0534_RS07070